Galactose metabolism in Arabidopsis thaliana
Subsystem of Model Exported from COBRA Toolbox (emilpaulitz/PCM), a genome-scale metabolic model of Arabidopsis thaliana. It holds 6 reactions and 6 genes.

reaction | equation | compartment | EC | gene rule | PMID
R01104: galactosylglycerol galactohydrolase | H2O, water + 3-beta-D-Galactosyl-sn-glycerol → Glycerol + D-Galactose | chloroplast | 3.2.1.22 | - | -
R10619: D-galactose 1-epimerase; | D-Galactose ⇌ alpha-D-Galactose | chloroplast | 5.1.3.3 | unknown gene | -
R01092: ATP:alpha-D-galactose 1-phosphotransferase | Adenosine 5-triphosphate + H+, proton + alpha-D-Galactose ⇌ Adenosine 5-diphosphate + alpha-D-Galactose 1-phosphate | chloroplast | 2.7.1.6 | Potri.008G102800 or Potri.010G148100 | -
R00955: UDP-glucose:alpha-D-galactose-1-phosphate uridylyltransferase | UDP-Glucose + alpha-D-Galactose 1-phosphate ⇌ UDP-alpha-D-galactose + 2 H+, proton + Glucose 1-phosphate | chloroplast | 2.7.7.12 | - | -
R00502: UTP:alpha-D-galactose-1-phosphate uridylyltransferase | Uridine triphosphate + alpha-D-Galactose 1-phosphate ⇌ Diphosphate, Pyrophosphate + UDP-alpha-D-galactose + H+, proton | chloroplast | 2.7.7.10, 2.7.7.64 | Potri.002G077400 or Potri.005G183200 or Potri.019G034400 or Potri.006G233200 | -
R00801: sucrose glucohydrolase | H2O, water + Sucrose → Glucose + D-Fructose | chloroplast | 3.2.1.10, 3.2.1.20, 3.2.1.26, 3.2.1.48 | - | -

Genes: Potri.008G102800, Potri.010G148100, Potri.002G077400, Potri.005G183200, Potri.019G034400, Potri.006G233200